bin5.fa_assembly.RAST.mdl (vicru93/Community-scale-metabolic-modelling-in-AD): Pyruvate metabolism
Organism: an organism or community that the file does not name
7 reactions and 18 genes.
The model file names no subsystems; reactions are grouped by the subsystem or pathway that their identifiers have in BiGG, VMH, KEGG or MetaCyc, so a group may be only a fragment of its pathway.

1. phosphate:oxaloacetate carboxy-lyase (adding phosphate;phosphoenolpyruvate-forming), EC 4.1.1.31
   Phosphate + Oxaloacetate + H+ <-> H2O + CO2 + Phosphoenolpyruvate  (cytosol)
   Genes: bin5.fa_assembly.RAST.CDS.2207 and bin5.fa_assembly.RAST.CDS.2207_mRNA

2. (R)-Lactaldehyde:NAD+ oxidoreductase, EC 1.1.1.78, 1.1.1.79, 1.1.1.21
   NAD + D-Lactaldehyde <-> NADH + H+ + 2-Oxopropanal  (cytosol)
   Genes: bin5.fa_assembly.RAST.CDS.1953_mRNA and bin5.fa_assembly.RAST.CDS.1953

3. (R)-S-Lactoylglutathione methylglyoxal-lyase (isomerizing), EC 4.4.1.5
   (R)-S-Lactoylglutathione <-> GSH + 2-Oxopropanal  (cytosol)
   Genes: bin5.fa_assembly.RAST.CDS.1635 and bin5.fa_assembly.RAST.CDS.1635_mRNA

4. (S)-lactaldehyde:NAD+ oxidoreductase, EC 1.2.1.22, 1.2.1.-, 1.2.1.21
   H2O + NAD + L-Lactaldehyde <-> NADH + 2 H+ + L-Lactate  (cytosol)
   Genes: bin5.fa_assembly.RAST.CDS.946_mRNA and bin5.fa_assembly.RAST.CDS.946

5. (S)-Malate:NADP+ oxidoreductase(oxaloacetate-decarboxylating), EC 1.1.1.40
   NADP + L-Malate -> NADPH + CO2 + Pyruvate  (cytosol)
   Genes: bin5.fa_assembly.RAST.CDS.89 and bin5.fa_assembly.RAST.CDS.89_mRNA and bin5.fa_assembly.RAST.CDS.1948_mRNA and bin5.fa_assembly.RAST.CDS.1007 and bin5.fa_assembly.RAST.CDS.1948 and bin5.fa_assembly.RAST.CDS.1007_mRNA

6. ATP:pyruvate,phosphate phosphotransferase, EC 2.7.9.1
   ATP + Phosphate + Pyruvate -> PPi + AMP + Phosphoenolpyruvate + 2 H+  (cytosol)
   Genes: bin5.fa_assembly.RAST.CDS.1959 and bin5.fa_assembly.RAST.CDS.1959_mRNA

7. Acetyl-CoA:formate C-acetyltransferase, EC 2.3.1.54
   CoA + Pyruvate -> Acetyl-CoA + Formate  (cytosol)
   Genes: bin5.fa_assembly.RAST.CDS.2087 and bin5.fa_assembly.RAST.CDS.2087_mRNA